One subsystem of AGORA2 Campylobacter jejuni subsp jejuni 2008 1025, a genome-scale metabolic model of Campylobacter jejuni subsp jejuni 2008 1025, version 2.01: 11 reactions and 14 genes.

- ADP + beta-L-Aldose 1-phosphate <=> ADP-aldose + phosphate in the cytosol. ADP:alpha-D-aldose-1-phosphate adenylyltransferase, encoded by WP_002851486.1.
- Amide + H2O <=> R total + Ammonium in the cytosol. Amide hydrolase, encoded by CJE145_RS02415 or CJE145_RS02565.
- 2,3-bisphosphonato-D-glycerate(5-) + ATP + H+ <=> ADP + Cyclic 2,3-bisphospho-D-glycerate + phosphate in the cytosol. cyclic 2,3-diphosphoglycerate synthase, encoded by CJE145_RS00855.
- L-arginine + Glyceraldehyde 3-phosphate <=> H+ + L-N2-(2-Carboxyethyl)arginine + phosphate in the cytosol. D-Glyceraldehyde 3-phosphate phosphatase, encoded by CJE145_RS01225 or WP_002868146.1.
- CO2 + H2O <=> H+ + Bicarbonate in the cytosol. Carboxylic Acid Dissociation (EC 4.2.1.1), encoded by CJE145_RS02125 or WP_002859401.1.
- N-Substituted-Aminoacyl-tRNA + H2O => N-Substituted-Amino-Acid + tRNA in the cytosol. Aminoacyl-tRNA Aminoacylhydrolase (EC 3.1.1.29), encoded by CJE145_RS06470.
- 2-Hydroxymethylnaphthalene + NAD+ <=> 2-Naphthaldehyde + H+ + NADH in the cytosol. alcohol:NAD+ oxidoreductase, encoded by CJE145_RS05510 or WP_002890598.1.
- 1-Hydroxymethylnaphthalene + NAD+ <=> 1-Naphthaldehyde + H+ + NADH in the cytosol. alcohol:NAD+ oxidoreductase, encoded by WP_002890598.1 or CJE145_RS05510.
- Primary alcohol + NAD+ <=> Aldehyde + H+ + NADH in the cytosol. primary_alcohol:NAD+ oxidoreductase, encoded by WP_002890598.1 or CJE145_RS05510.
- Hydrogen peroxide + methanol => formaldehyde + 2 H2O in the cytosol. Peroxidase (Multiple Substrates) (EC 1.11.1.21, 1.11.1.6, 1.11.1.7), encoded by (CJE145_RS06300 or WP_002856117.1) or WP_002854219.1.
- Secondary alcohol + NAD+ <=> H+ + Ketone + NADH in the cytosol. Secondary_alcohol:NAD+ oxidoreductase, encoded by CJE145_RS05510 or WP_002890598.1.

Genes: WP_002851486.1, CJE145_RS02415, CJE145_RS02565, CJE145_RS00855, CJE145_RS01225, WP_002868146.1, CJE145_RS02125, WP_002859401.1, CJE145_RS06470, CJE145_RS05510, WP_002890598.1, CJE145_RS06300, WP_002856117.1, WP_002854219.1

Subsystem: Miscellaneous